One subsystem of Pseudoflavonifractor capillosus strain ATCC 29799 (cgj-tang/MAMBO_MCMC_run), a genome-scale metabolic model of Pseudoflavonifractor capillosus ATCC 29799: 42 reactions and 32 genes.
The model file names no subsystems; reactions are grouped by the subsystem or pathway that their identifiers have in BiGG, VMH, KEGG or MetaCyc, so a group may be only a fragment of its pathway.

- Acetoacetyl-ACP + H+ + NADPH <-> (3R)-3-Hydroxyacyl-[acyl-carrier protein] + NADP+ in the cytosol. 3-oxoacyl-[acyl-carrier-protein] reductase (n-C4:0) (EC 1.1.1.100), encoded by 0000000.0.peg.1028 or 0000000.0.peg.3263 or 0000000.0.peg.3394 or 0000000.0.peg.470.
- (3R)-3-Hydroxyacyl-[acyl-carrier protein] -> But-2-enoyl-[acyl-carrier protein] + H2O in the cytosol. 3-hydroxyacyl-[acyl-carrier-protein] dehydratase (n-C4:0) (EC 4.2.1.59), encoded by 0000000.0.peg.3261.
- H+ + Malonyl-[acyl-carrier protein] + Octanoyl-ACP (n-C8:0ACP) -> 3-Oxodecanoyl-[acyl-carrier protein] + acyl carrier protein + CO2 in the cytosol. 3-oxoacyl-[acyl-carrier-protein] synthase (n-C10:0) (EC 2.3.1.41), encoded by 0000000.0.peg.3262 and 0000000.0.peg.3266.
- 3-Oxodecanoyl-[acyl-carrier protein] + H+ + NADPH <-> (R)-3-Hydroxydecanoyl-[acyl-carrier protein] + NADP+ in the cytosol. 3-oxoacyl-[acyl-carrier-protein] reductase (n-C10:0) (EC 1.1.1.100), encoded by 0000000.0.peg.1028 or 0000000.0.peg.3263 or 0000000.0.peg.3394 or 0000000.0.peg.470.
- (R)-3-Hydroxydecanoyl-[acyl-carrier protein] -> H2O + trans-Dec-2-enoyl-[acyl-carrier protein] in the cytosol. 3-hydroxyacyl-[acyl-carrier-protein] dehydratase (n-C10:0) (EC 4.2.1.59), encoded by 0000000.0.peg.3261.
- acyl carrier protein + ATP + laurate -> AMP + Dodecanoyl-ACP (n-C12:0ACP) + Diphosphate in the cytosol. acyl-[acyl-carrier-protein] synthetase  (n-C12:0) (EC 6.2.1.20), no gene assigned.
- Dodecanoyl-ACP (n-C12:0ACP) + H+ + Malonyl-[acyl-carrier protein] -> 3-Oxotetradecanoyl-[acyl-carrier protein] + acyl carrier protein + CO2 in the cytosol. 3-oxoacyl-[acyl-carrier-protein] synthase (n-C14:0) (EC 2.3.1.41), encoded by 0000000.0.peg.3262 and 0000000.0.peg.3266.
- 3-Oxotetradecanoyl-[acyl-carrier protein] + H+ + NADPH <-> (R)-3-Hydroxytetradecanoyl-[acyl-carrier protein] + NADP+ in the cytosol. 3-oxoacyl-[acyl-carrier-protein] reductase (n-C14:0) (EC 1.1.1.100), encoded by 0000000.0.peg.1028 or 0000000.0.peg.3263 or 0000000.0.peg.3394 or 0000000.0.peg.470.
- (R)-3-Hydroxytetradecanoyl-[acyl-carrier protein] -> H2O + trans-Tetradec-2-enoyl-[acyl-carrier protein] in the cytosol. 3-hydroxyacyl-[acyl-carrier-protein] dehydratase (n-C14:0) (EC 4.2.1.59), encoded by 0000000.0.peg.3261.
- Decanoyl-ACP (n-C10:0ACP) + H+ + Malonyl-[acyl-carrier protein] -> 3-Oxododecanoyl-[acyl-carrier protein] + acyl carrier protein + CO2 in the cytosol. 3-oxoacyl-[acyl-carrier-protein] synthase (n-C12:0) (EC 2.3.1.41), encoded by 0000000.0.peg.3262 and 0000000.0.peg.3266.
- 3-Oxododecanoyl-[acyl-carrier protein] + H+ + NADPH <-> (R)-3-Hydroxydodecanoyl-[acyl-carrier protein] + NADP+ in the cytosol. 3-oxoacyl-[acyl-carrier-protein] reductase (n-C12:0) (EC 1.1.1.100), encoded by 0000000.0.peg.1028 or 0000000.0.peg.3263 or 0000000.0.peg.3394 or 0000000.0.peg.470.
- (R)-3-Hydroxydodecanoyl-[acyl-carrier protein] -> H2O + trans-Dodec-2-enoyl-[acyl-carrier protein] in the cytosol. 3-hydroxyacyl-[acyl-carrier-protein] dehydratase (n-C12:0) (EC 4.2.1.59), encoded by 0000000.0.peg.3261.
- H+ + Malonyl-[acyl-carrier protein] + Myristoyl-ACP (n-C14:0ACP) -> 3-Oxohexadecanoyl-[acyl-carrier protein] + acyl carrier protein + CO2 in the cytosol. 3-oxoacyl-[acyl-carrier-protein] synthase (n-C16:0) (EC 2.3.1.41), encoded by 0000000.0.peg.3262 and 0000000.0.peg.3266.
- 3-Oxohexadecanoyl-[acyl-carrier protein] + H+ + NADPH <-> R-3-hydroxypalmitoyl-[acyl-carrier protein] + NADP+ in the cytosol. 3-oxoacyl-[acyl-carrier-protein] reductase (n-C16:0) (EC 1.1.1.100), encoded by 0000000.0.peg.1028 or 0000000.0.peg.3263 or 0000000.0.peg.3394 or 0000000.0.peg.470.
- R-3-hydroxypalmitoyl-[acyl-carrier protein] -> H2O + trans-Hexadec-2-enoyl-[acyl-carrier protein] in the cytosol. 3-hydroxyacyl-[acyl-carrier-protein] dehydratase (n-C16:0) (EC 4.2.1.59), encoded by 0000000.0.peg.3261.
- H+ + Malonyl-[acyl-carrier protein] + Palmitoyl-ACP (n-C16:0ACP) -> 3-Oxooctadecanoyl-[acyl-carrier protein] + acyl carrier protein + CO2 in the cytosol. 3-oxoacyl-[acyl-carrier-protein] synthase (n-C18:0) (EC 2.3.1.41), encoded by 0000000.0.peg.3262 and 0000000.0.peg.3266.
- 3-Oxooctadecanoyl-[acyl-carrier protein] + H+ + NADPH <-> (R)-3-Hydroxyoctadecanoyl-[acyl-carrier protein] + NADP+ in the cytosol. 3-oxoacyl-[acyl-carrier-protein] reductase (n-C18:0) (EC 1.1.1.100), encoded by 0000000.0.peg.1028 or 0000000.0.peg.3263 or 0000000.0.peg.3394 or 0000000.0.peg.470.
- (R)-3-Hydroxyoctadecanoyl-[acyl-carrier protein] -> H2O + trans-octadec-2-enoyl-[acyl-carrier protein] in the cytosol. 3-hydroxyacyl-[acyl-carrier-protein] dehydratase (n-C18:0) (EC 4.2.1.59), encoded by 0000000.0.peg.3261.
- Butyryl-ACP (n-C4:0ACP) + H+ + Malonyl-[acyl-carrier protein] -> 3-Oxohexanoyl-[acyl-carrier protein] + acyl carrier protein + CO2 in the cytosol. 3-oxoacyl-[acyl-carrier-protein] synthase (n-C6:0) (EC 2.3.1.41), encoded by 0000000.0.peg.3262 and 0000000.0.peg.3266.
- 3-Oxohexanoyl-[acyl-carrier protein] + H+ + NADPH <-> (R)-3-Hydroxyhexanoyl-[acyl-carrier protein] + NADP+ in the cytosol. 3-oxoacyl-[acyl-carrier-protein] reductase (n-C6:0) (EC 1.1.1.100), encoded by 0000000.0.peg.1028 or 0000000.0.peg.3263 or 0000000.0.peg.3394 or 0000000.0.peg.470.
- (R)-3-Hydroxyhexanoyl-[acyl-carrier protein] -> H2O + trans-Hex-2-enoyl-[acyl-carrier protein] in the cytosol. 3-hydroxyacyl-[acyl-carrier-protein] dehydratase (n-C6:0) (EC 4.2.1.59), encoded by 0000000.0.peg.3261.
- H+ + Hexanoyl-ACP (n-C6:0ACP) + Malonyl-[acyl-carrier protein] -> 3-Oxooctanoyl-[acyl-carrier protein] + acyl carrier protein + CO2 in the cytosol. 3-oxoacyl-[acyl-carrier-protein] synthase (n-C8:0) (EC 2.3.1.41), encoded by 0000000.0.peg.3262 and 0000000.0.peg.3266.
- 3-Oxooctanoyl-[acyl-carrier protein] + H+ + NADPH <-> (R)-3-Hydroxyoctanoyl-[acyl-carrier protein] + NADP+ in the cytosol. 3-oxoacyl-[acyl-carrier-protein] reductase (n-C8:0) (EC 1.1.1.100), encoded by 0000000.0.peg.1028 or 0000000.0.peg.3263 or 0000000.0.peg.3394 or 0000000.0.peg.470.
- (R)-3-Hydroxyoctanoyl-[acyl-carrier protein] -> H2O + trans-Oct-2-enoyl-[acyl-carrier protein] in the cytosol. 3-hydroxyacyl-[acyl-carrier-protein] dehydratase (n-C8:0) (EC 4.2.1.59), encoded by 0000000.0.peg.3261.
- etha -> acetaldehyde + Ammonium in the cytosol. Ethanolamine ammonia-lyase (EC 4.3.1.7), encoded by (0000000.0.peg.1230 and 0000000.0.peg.1231) or (0000000.0.peg.1248 and 0000000.0.peg.1249) or (0000000.0.peg.69 and 0000000.0.peg.70).
- Acetyl-CoA + D-Glucosamine 1-phosphate -> N-Acetyl-D-glucosamine 1-phosphate + CoA + H+ in the cytosol. glucosamine-1-phosphate N-acetyltransferase (EC 2.3.1.157), encoded by 411467.6.peg.1293 or 411467.6.peg.271.
- N-Acetyl-D-glucosamine 1-phosphate + H+ + UTP -> Diphosphate + UDP-N-acetyl-alpha-D-glucosamine(2-) in the cytosol. UDP-N-acetylglucosamine diphosphorylase (EC 2.7.7.23), encoded by 411467.6.peg.1293 or 411467.6.peg.271.
- UDP-N-acetyl-alpha-D-glucosamine(2-) + Undecaprenyl phosphate -> UMP + Undecaprenyl diphospho N-acetyl-glucosamine in the cytosol. UDP-N-acetylglucosamine:undecaprenylphosphate N-acetylglucosamine -1-phosphate transferase (EC 2.7.8.33), encoded by 0000000.0.peg.3021.
- UDP-N-acetyl-alpha-D-glucosamine(2-) <-> UDP-N-acetyl-D-mannosamine in the cytosol. UDP-N-acetylglucosamine 2-epimerase (EC 5.1.3.14), encoded by 0000000.0.peg.3020.
- UDP-N-acetyl-alpha-D-glucosamine(2-) + Undecaprenyl-diphospho-N-acetylmuramoyl-L-alanyl-D-glutamyl-meso-2,6-diaminopimeloyl-D-alanyl-D-alanine -> H+ + Undecaprenyl-diphospho-N-acetylmuramoyl-(N-acetylglucosamine)-L-ala-D-glu-meso-2,6-diaminopimeloyl-D-ala-D-ala + UDP in the cytosol. UDP-N-acetylglucosamine-N-acetylmuramyl-(pentapeptide)pyrophosphoryl-undecaprenol N-acetylglucosamine transferase (EC 2.4.1.227), encoded by 0000000.0.peg.3321.
- D-Fructose 6-phosphate + L-glutamine -> D-Glucosamine 6-phosphate + L-glutamate(1-) in the cytosol. glutamine-fructose-6-phosphate transaminase (EC 2.6.1.16), encoded by 411467.6.peg.3534.
- D-Glucosamine 1-phosphate <-> D-Glucosamine 6-phosphate in the cytosol. phosphoglucosamine mutase (EC 5.4.2.10), encoded by 411467.6.peg.1618 or 411467.6.peg.252.
- D-Glutamate <-> L-glutamate(1-) in the cytosol. glutamate racemase (EC 5.1.1.3), encoded by 411467.6.peg.3598.
- H2O + 1D-myo-inositol 1-phosphate(2-) -> myo-inositol + phosphate in the cytosol. myo-inositol 1-phosphatase (EC 3.1.3.25), encoded by 0000000.0.peg.670.
- H+ + NADPH + UDP-N-acetyl-3-O-(1-carboxyvinyl)-D-glucosamine -> NADP+ + UDP-N-acetylmuramate in the cytosol. UDP-N-acetylenolpyruvoylglucosamine reductase (EC 1.1.1.158), encoded by 0000000.0.peg.2672.
- L-alanine + ATP + UDP-N-acetylmuramate -> ADP + H+ + phosphate + UDP-N-acetylmuramoyl-L-alanine in the cytosol. UDP-N-acetylmuramoyl-L-alanine synthetase (EC 6.3.2.8), encoded by 0000000.0.peg.1834.
- ATP + D-Glutamate + UDP-N-acetylmuramoyl-L-alanine -> ADP + H+ + phosphate + UDP-N-acetylmuramoyl-L-alanyl-D-glutamate in the cytosol. UDP-N-acetylmuramoyl-L-alanyl-D-glutamate synthetase (EC 6.3.2.9), encoded by 0000000.0.peg.1588.
- meso-2,6-Diaminoheptanedioate + ATP + UDP-N-acetylmuramoyl-L-alanyl-D-glutamate -> ADP + H+ + phosphate + UDP-N-acetylmuramoyl-L-alanyl-D-gamma-glutamyl-meso-2,6-diaminopimelate in the cytosol. UDP-N-acetylmuramoyl-L-alanyl-D-glutamyl-meso-2,6-diaminopimelate synthetase (EC 6.3.2.13), encoded by 0000000.0.peg.3318 or 0000000.0.peg.531.
- D-Alanyl-D-alanine + ATP + UDP-N-acetylmuramoyl-L-alanyl-D-gamma-glutamyl-meso-2,6-diaminopimelate -> ADP + H+ + phosphate + UDP-N-acetylmuramoyl-L-alanyl-D-glutamyl-meso-2,6-diaminopimeloyl-D-alanyl-D-alanine in the cytosol. UDP-N-acetylmuramoyl-L-alanyl-D-glutamyl-meso-2,6-diaminopimeloyl-D-alanyl-D-alanine synthetase (EC 6.3.2.15), encoded by 0000000.0.peg.2932.
- Undecaprenyl phosphate + UDP-N-acetylmuramoyl-L-alanyl-D-glutamyl-meso-2,6-diaminopimeloyl-D-alanyl-D-alanine -> Undecaprenyl-diphospho-N-acetylmuramoyl-L-alanyl-D-glutamyl-meso-2,6-diaminopimeloyl-D-alanyl-D-alanine + UMP in the cytosol. phospho-N-acetylmuramoyl-pentapeptide-transferase (meso-2,6-diaminopimelate) (EC 2.7.8.13), encoded by 0000000.0.peg.3319.
- H2O + Undecaprenyl diphosphate -> H+ + phosphate + Undecaprenyl phosphate in the cytosol. undecaprenyl-diphosphatase (EC 3.6.1.27), encoded by 0000000.0.peg.2953.
- UDP-D-galactose(2-) -> UDP-D-galacto-1,4-furanose in the cytosol. UDPgalactopyranose mutase (EC 5.4.99.9), encoded by 0000000.0.peg.1871.

Subsystem: Cell Envelope Biosynthesis